Pathway: Pyruvate metabolism - Ureaplasma parvum serovar 3 ATCC 27815
KEGG pathway upa00620
Organism: Ureaplasma parvum serovar 3 ATCC 27815 (Prokaryotes > Bacteria > Mycoplasmatota > Ureaplasma)
Derived from the reference map by orthology, which does not show that the pathway is active here.
Class: Metabolism > Carbohydrate metabolism

## Phosphate acetyltransferase-acetate kinase pathway, acetyl-CoA => acetate (module M00579, complete in this genome)
1. Acetyl-CoA <=> Acetyl phosphate. Acetyl-CoA + Orthophosphate <=> CoA + Acetyl phosphate (R00230, EC 2.3.1.8). Catalysed by phosphate acetyltransferase: UPA3_0065.
2. Acetyl phosphate <=> Acetate. ATP + Acetate <=> ADP + Acetyl phosphate (R00315, EC 2.7.2.1). Catalysed by acetate kinase: ackA (UPA3_0502).

## Further reactions
Phosphoenolpyruvate => Pyruvate. ATP + Pyruvate <=> ADP + Phosphoenolpyruvate (R00200, EC 2.7.1.40). Catalysed by pyruvate kinase: pyk (UPA3_0193).
Phosphoenolpyruvate => Pyruvate. Nucleoside triphosphate + Pyruvate <=> NDP + Phosphoenolpyruvate (R02320, EC 2.7.1.40). Catalysed by pyruvate kinase: pyk.

## Modules complete in this genome
Phosphate acetyltransferase-acetate kinase pathway, acetyl-CoA => acetate (M00579)
